A KEGG organism pathway
Organism: Acinetobacter baumannii AYE (Prokaryotes > Bacteria > other Gammaproteobacteria > Acinetobacter)
Derived from the reference map by orthology, which does not show that the pathway is active here.

## Reaction sequence 1
Step 1: Benzoate => (1R,6S)-1,6-Dihydroxycyclohexa-2,4-diene-1-carboxylate. Benzoate + NADH + H+ + Oxygen <=> (1R,6S)-1,6-Dihydroxycyclohexa-2,4-diene-1-carboxylate + NAD+ (R05621, EC 1.14.12.10). Catalysed by benzoate/toluate 1,2-dioxygenase subunit alpha: benA (ABAYE2555); benzoate/toluate 1,2-dioxygenase subunit beta: benB (ABAYE2556); benzoate/toluate 1,2-dioxygenase reductase component: benC (ABAYE2557).
Step 2: (1R,6S)-1,6-Dihydroxycyclohexa-2,4-diene-1-carboxylate => Catechol. (1R,6S)-1,6-Dihydroxycyclohexa-2,4-diene-1-carboxylate + NAD+ <=> Catechol + NADH + CO2 + H+ (R00813, EC 1.3.1.25). Catalysed by dihydroxycyclohexadiene carboxylate dehydrogenase: benD (ABAYE2558).
Step 3: New starting compound: Toluate => cis-1,2-Dihydroxy-4-methylcyclohexa-3,5-diene-1-carboxylate. Toluate + Oxygen + NADH + H+ <=> cis-1,2-Dihydroxy-4-methylcyclohexa-3,5-diene-1-carboxylate + NAD+ (R05290, EC 1.14.12.-). Catalysed by benzoate/toluate 1,2-dioxygenase subunit alpha: benA; benzoate/toluate 1,2-dioxygenase subunit beta: benB; benzoate/toluate 1,2-dioxygenase reductase component: benC.
Step 4: cis-1,2-Dihydroxy-4-methylcyclohexa-3,5-diene-1-carboxylate => 4-Methylcatechol. cis-1,2-Dihydroxy-4-methylcyclohexa-3,5-diene-1-carboxylate + NAD+ <=> 4-Methylcatechol + CO2 + NADH + H+ (R05292, EC 1.3.1.67). Catalysed by dihydroxycyclohexadiene carboxylate dehydrogenase: benD.
Step 5: New starting compound: o-Toluate => 1,2-Dihydroxy-6-methylcyclohexa-3,5-dienecarboxylate. o-Toluate + Oxygen + NADH + H+ <=> 1,2-Dihydroxy-6-methylcyclohexa-3,5-dienecarboxylate + NAD+ (R05428, EC 1.14.12.-). Catalysed by benzoate/toluate 1,2-dioxygenase subunit alpha: benA; benzoate/toluate 1,2-dioxygenase subunit beta: benB; benzoate/toluate 1,2-dioxygenase reductase component: benC.
Step 6: 1,2-Dihydroxy-6-methylcyclohexa-3,5-dienecarboxylate => 2,3-Dihydroxytoluene. 1,2-Dihydroxy-6-methylcyclohexa-3,5-dienecarboxylate + NAD+ <=> 2,3-Dihydroxytoluene + NADH + CO2 + H+ (R05314, EC 1.3.1.68). Catalysed by dihydroxycyclohexadiene carboxylate dehydrogenase: benD.
Step 7: New starting compound: m-Methylbenzoate => 1,6-Dihydroxy-5-methylcyclohexa-2,4-dienecarboxylate. m-Methylbenzoate + NADH + Oxygen + H+ <=> 1,6-Dihydroxy-5-methylcyclohexa-2,4-dienecarboxylate + NAD+ (R05665, EC 1.14.12.-). Catalysed by benzoate/toluate 1,2-dioxygenase subunit alpha: benA; benzoate/toluate 1,2-dioxygenase subunit beta: benB; benzoate/toluate 1,2-dioxygenase reductase component: benC.
Step 8: 1,6-Dihydroxy-5-methylcyclohexa-2,4-dienecarboxylate => 2,3-Dihydroxytoluene. 1,6-Dihydroxy-5-methylcyclohexa-2,4-dienecarboxylate + NAD+ <=> 2,3-Dihydroxytoluene + CO2 + NADH + H+ (R05309, EC 1.3.1.-). Catalysed by dihydroxycyclohexadiene carboxylate dehydrogenase: benD.

## Further reactions
* Toluate => cis-1,2-Dihydroxy-4-methylcyclohexa-3,5-diene-1-carboxylate. Toluate + Oxygen + NADPH + H+ <=> cis-1,2-Dihydroxy-4-methylcyclohexa-3,5-diene-1-carboxylate + NADP+ (R05291, EC 1.14.12.-). Catalysed by benzoate/toluate 1,2-dioxygenase subunit alpha: benA; benzoate/toluate 1,2-dioxygenase subunit beta: benB; benzoate/toluate 1,2-dioxygenase reductase component: benC.
* cis-1,2-Dihydroxy-4-methylcyclohexa-3,5-diene-1-carboxylate => 4-Methylcatechol. cis-1,2-Dihydroxy-4-methylcyclohexa-3,5-diene-1-carboxylate + NADP+ <=> 4-Methylcatechol + CO2 + NADPH + H+ (R05293, EC 1.3.1.67). Catalysed by dihydroxycyclohexadiene carboxylate dehydrogenase: benD.

Name of this pathway: Xylene degradation - Acinetobacter baumannii AYE
KEGG pathway aby00622
Class: Metabolism > Xenobiotics biodegradation and metabolism

## Modules complete in this genome
* Benzoate degradation, benzoate => catechol / methylbenzoate => methylcatechol (M00551)
